AGORA 1.03 Clostridium symbiosum ATCC 14940: Vitamin B12 metabolism
Organism: Clostridium symbiosum ATCC 14940
29 reactions and 21 genes.

1. Cobinamide adenyltransferase (CBIAT), EC 2.5.1.17
   ATP + Cobinamide + H+ <=> Adenosyl cobinamide + triphosphate(5-)  (cytosol)
   Genes: g.215864.CDS.2836 or g.215864.CDS.3061

2. Adenosyl cobinamide kinase (ADOCBIK), EC 2.7.1.156
   Adenosyl cobinamide + ATP => Adenosyl cobinamide phosphate + ADP + H+  (cytosol)
   Genes: g.215864.CDS.4189 or (g.215864.CDS.3075 or g.215864.CDS.4094 or g.215864.CDS.3918)

3. Adenosyl cobinamide phosphate guanyltransferase (ACBIPGT), EC 2.7.7.62
   Adenosyl cobinamide phosphate + GTP + H+ => Adenosine-GDP-cobinamide + Diphosphate  (cytosol)
   Genes: g.215864.CDS.4189

4. Adenosylcobalamin 5-phosphate synthase (ADOCBLS), EC 2.7.8.26
   Adenosine-GDP-cobinamide + N1-(alpha-D-ribosyl)-5,6-dimethylbenzimidazole => Adenosylcobalamin + GMP + H+  (cytosol)
   Genes: g.215864.CDS.4531

5. Adenosyl cobinamide kinase (GTP) (ADOCBIK2)
   Adenosyl cobinamide + GTP => Adenosyl cobinamide phosphate + GDP + H+  (cytosol)
   Genes: g.215864.CDS.4189 or (g.215864.CDS.3918 or g.215864.CDS.4094 or g.215864.CDS.3075)

6. NADH cobIIalamin oxidoreductase (CBL2D)
   2 Cob(I)alamin + H+ + NAD+ <=> 2 Cob(II)alamin + NADH  (cytosol)
   Genes: g.215864.CDS.3797

7. precorrin-8X methylmutase (CPC8MM), EC 5.4.99.60
   cobalt-precorrin 8 <=> Cobyrinate  (cytosol)
   Genes: g.215864.CDS.4457

8. Cob(II)yrinate a,c-diamide synthase (glutamine-hydrolysing) (CYRDAS)
   2 ATP + Cobyrinate + 2 L-glutamine + H2O => 2 ADP + Cob(II)yrinate a,c diamide + 2 L-glutamate(1-) + H+ + Diphosphate  (cytosol)
   Genes: g.215864.CDS.4559

9. cob(I)yrinic acid a,c-diamide adenosyltransferase (CYRDAAT), EC 2.5.1.17
   ATP + Cob(I)yrinate a,c diamide + H+ => Adenosyl cobyrinate diamide + triphosphate(5-)  (cytosol)
   Genes: g.215864.CDS.2836 or g.215864.CDS.3061

10. adenosylcobyric acid synthase (glutamine-hydrolysing) (ADCYRS), EC 6.3.5.10
   Adenosyl cobyrinate diamide + 4 ATP + 4 L-glutamine + 4 H2O => adenosyl-cobyric acid + 4 ADP + 4 L-glutamate(1-) + 4 H+ + 4 phosphate  (cytosol)
   Genes: g.215864.CDS.3946

11. adenosylcobinamide-phosphate synthase (ADCPS1), EC 6.3.1.10
   adenosyl-cobyric acid + 1-Aminopropan-2-ol + ATP => Adenosyl cobinamide + ADP + H+ + phosphate  (cytosol)
   Genes: g.215864.CDS.4038

12. adenosylcobinamide-phosphate synthase (ADCPS2), EC 6.3.1.10
   adenosyl-cobyric acid + D-1-Aminopropan-2-ol O-phosphate + ATP => Adenosyl cobinamide phosphate + ADP + H+ + phosphate  (cytosol)
   Genes: g.215864.CDS.4038

13. precorrin-3B C17-methyltransferase (PC17M), EC 2.1.1.131
   S-Adenosyl-L-methionine + Precorrin 3B => S-Adenosyl-L-homocysteine + 3 H+ + Precorrin 4  (cytosol)
   Genes: g.215864.CDS.4413

14. S adenosyl L methionine precorrin 1 C methyltransferase (P1CM)
   S-Adenosyl-L-methionine + Precorrin 1 <=> S-Adenosyl-L-homocysteine + dihydrosirohydrochlorin  (cytosol)
   Genes: g.215864.CDS.4178

15. S adenosyl L methionine uroporphyrinogen III C methyltransferase (UPP3MT3)
   S-Adenosyl-L-methionine + Uroporphyrinogen III <=> S-Adenosyl-L-homocysteine + H+ + Precorrin 1  (cytosol)
   Genes: g.215864.CDS.4178

16. precorrin-2 C20-methyltransferase (PC20M), EC 2.1.1.130
   S-Adenosyl-L-methionine + dihydrosirohydrochlorin => S-Adenosyl-L-homocysteine + H+ + Precorrin 3 A  (cytosol)
   Genes: g.215864.CDS.2338

17. precorrin-4 C11-methyltransferase (PC11M), EC 2.1.1.133
   S-Adenosyl-L-methionine + Precorrin 4 => S-Adenosyl-L-homocysteine + H+ + Precorrin 5  (cytosol)
   Genes: g.215864.CDS.4433

18. precorrin-6A reductase (PC6AR), EC 1.3.1.54
   H+ + NADPH + Precorrin 6A => NADP+ + Precorrin 6B  (cytosol)
   Genes: g.215864.CDS.4339

19. precorrin-8X methylmutase (PC8XM), EC 5.4.99.61
   H+ + Precorrin 8 => Hydrogenobyrinate  (cytosol)
   Genes: g.215864.CDS.4457

20. Hydrogenobyrinate  <=> Hydrogenobyrinate a,c diamide (R05224)
   2 ATP + 2 L-glutamine + H2O + Hydrogenobyrinate => 2 ADP + 2 L-glutamate(1-) + H+ + Hydrogenobyrinate a,c diamide + Diphosphate  (cytosol)
   Genes: g.215864.CDS.4559

21. alpha-ribazole 5-phosphate phosphatase (RZ5PP), EC 3.1.3.73
   N1-(5-Phospho-alpha-D-ribosyl)-5,6-dimethylbenzimidazole + H2O => phosphate + N1-(alpha-D-ribosyl)-5,6-dimethylbenzimidazole  (cytosol)
   Genes: unknown gene

22. sirohydrochlorin cobaltochelatase, irreversible (SHCHCC2)
   Co2+ + sirohydrochlorin => cobalt-precorrin 2 + H+  (cytosol)
   Genes: g.215864.CDS.2360

23. precorrin-2 C20-methyltransferase (CPC2MT), EC 2.1.1.151
   S-Adenosyl-L-methionine + cobalt-precorrin 2 => S-Adenosyl-L-homocysteine + cobalt-precorrin 3 + H+  (cytosol)
   Genes: g.215864.CDS.2338

24. precorrin-3B C17-methyltransferase (CPC3MT), EC 2.1.1.131
   S-Adenosyl-L-methionine + cobalt-precorrin 3 => S-Adenosyl-L-homocysteine + cobalt-precorrin 4  (cytosol)
   Genes: g.215864.CDS.4413

25. precorrin-4 C11-methyltransferase (CPC4MT), EC 2.1.1.133
   S-Adenosyl-L-methionine + cobalt-precorrin 4 => S-Adenosyl-L-homocysteine + cobalt-precorrin 5 + H+  (cytosol)
   Genes: g.215864.CDS.4433

26. Precorrin-5 C1-methyltransferase, step 1 (CPC5MT1)
   cobalt-precorrin 5 + H2O => acetaldehyde + Cobalt-precorrin-5b + H+  (cytosol)
   Genes: g.215864.CDS.4288

27. Precorrin-5 C1-methyltransferase, step 2 (CPC5MT2)
   S-Adenosyl-L-methionine + Cobalt-precorrin-5b => S-Adenosyl-L-homocysteine + cobalt-precorrin 6  (cytosol)
   Genes: g.215864.CDS.4260

28. precorrin-6A reductase (CPC6R), EC 1.3.1.54
   cobalt-precorrin 6 + H+ + NADPH => cobalt-dihydro-precorrin 6 + NADP+  (cytosol)
   Genes: g.215864.CDS.4339

29. threonine-phosphate decarboxylase (THRPD)
   H+ + L-Threonine O-3-phosphate => D-1-Aminopropan-2-ol O-phosphate + CO2  (cytosol)
   Genes: g.215864.CDS.4075

Genes: g.215864.CDS.4189, g.215864.CDS.4038, g.215864.CDS.3946, g.215864.CDS.3075, g.215864.CDS.4094, g.215864.CDS.3918, g.215864.CDS.4531, g.215864.CDS.2836, g.215864.CDS.3061, g.215864.CDS.3797, g.215864.CDS.2338, g.215864.CDS.4413, g.215864.CDS.4433, g.215864.CDS.4288, g.215864.CDS.4260, g.215864.CDS.4339, g.215864.CDS.4457, g.215864.CDS.4559, g.215864.CDS.4178, g.215864.CDS.2360, g.215864.CDS.4075